NAD metabolism in Bacillus cereus VD140
Subsystem of AGORA2 Bacillus cereus VD140, a genome-scale metabolic model of Bacillus cereus VD140, version 2.01. It holds 18 reactions and 30 genes.

1. L-aspartate oxidase, EC 1.4.3.16
   L-aspartate + H2O + O2 → Hydrogen peroxide + Ammonium + Oxaloacetate  (cytosol)
   Genes: IIY_RS22330 or WP_016118665.1

2. L-aspartate oxidase, EC 1.4.3.16
   L-aspartate + Fumarate → H+ + Iminoaspartate + Succinate  (cytosol)

3. quinolinate synthase, EC 4.1.99.-
   Dihydroxyacetone phosphate + Iminoaspartate → 2 H2O + phosphate + quinolinate(2-)  (cytosol)
   Genes: 1053235.3.4744.peg

4. Nicotinate-Nucleotide Diphosphorylase (Carboxylating), EC 2.4.2.19
   2 H+ + 5-Phospho-alpha-D-ribose 1-diphosphate + quinolinate(2-) → CO2 + Nicotinate D-ribonucleotide + Diphosphate  (cytosol)
   Genes: 1053235.3.4745.peg

5. Nicotinate-Nucleotide Adenylyltransferase, EC 2.7.7.1, 2.7.7.18
   ATP + H+ + Nicotinate D-ribonucleotide → Deamino-NAD+ + Diphosphate  (cytosol)
   Genes: 1053235.3.4650_4.peg

6. NAD synthase (nh3), EC 6.3.1.5, 6.3.5.1
   ATP + Deamino-NAD+ + Ammonium → AMP + H+ + NAD+ + Diphosphate  (cytosol)
   Genes: 1053235.3.1922.peg

7. Nicotinate-nucleotide dimethylbenzimidazole phosphoribosyltransferase, EC 2.4.2.21
   5,6-Dimethylbenzimidazole + Nicotinate D-ribonucleotide → N1-(5-Phospho-alpha-D-ribosyl)-5,6-dimethylbenzimidazole + H+ + Nicotinate  (cytosol)

8. NAPRTase, EC 2.4.2.11
   H+ + Nicotinate + 5-Phospho-alpha-D-ribose 1-diphosphate → Nicotinate D-ribonucleotide + Diphosphate  (cytosol)
   Genes: IIY_RS23630 or WP_000658370.1 or WP_000150192.1 or IIY_RS01465

9. Nicotinate D-Ribonucleotide Phosphohydrolase, EC 3.1.3.-, 3.1.3.5
   H2O + Nicotinate D-ribonucleotide → Nicotinate D-ribonucleoside + phosphate  (cytosol)
   Genes: IIY_RS20655 or IIY_RS15575

10. nucleotide phosphatase, EC 2.4.2.1
   H+ + Nicotinate + alpha-D-Ribose 1-phosphate ⇌ Nicotinate D-ribonucleoside + phosphate  (cytosol)
   Genes: (IIY_RS06120 or IIY_RS20585 or IIY_RS24930) or (WP_001078446.1 or WP_000110707.1)

11. Nicotinamide-D-Ribonucleotide Amidohydrolase, EC 3.5.1.42
   H2O + NMN ⇌ Ammonium + Nicotinate D-ribonucleotide  (cytosol)
   Genes: IIY_RS15125 or WP_016118175.1 or IIY_RS13605 or IIY_RS16385 or WP_000768755.1 or WP_000346264.1

12. L-aspartate oxidase, EC 1.4.3.16
   L-aspartate + O2 → Hydrogen peroxide + H+ + Iminoaspartate  (cytosol)
   Genes: 1053235.3.4746.peg

13. NAD Kinase, EC 2.7.1.23
   ATP + NAD+ → ADP + H+ + NADP+  (cytosol)
   Genes: WP_000673182.1 or IIY_RS04840

14. NAD kinase (dTTP), EC 2.7.1.23
   dTTP + NAD+ → dTDP + H+ + NADP+  (cytosol)
   Genes: WP_000673182.1 or IIY_RS04840

15. nicotinamide-nucleotide adenylyltransferase, EC 2.7.7.1, 2.7.7.18
   ATP + H+ + NMN → NAD+ + Diphosphate  (cytosol)
   Genes: IIY_RS21515 or IIY_RS21845

16. NMN phosphatase, EC 3.1.3.2
   ADP + H+ + NMN → ATP + N-Ribosylnicotinamide  (cytosol)
   Genes: IIY_RS19165

17. Purine-Nucleoside Phosphorylase, EC 2.4.2.-, 2.4.2.1
   phosphate + N-Ribosylnicotinamide ⇌ H+ + Nicotinamide + alpha-D-Ribose 1-phosphate  (cytosol)
   Genes: (IIY_RS06120 or IIY_RS20585 or IIY_RS24930) or IIY_RS20585 or (WP_000110707.1 or WP_001078446.1)

18. nicotinamidase, EC 3.5.1.19
   H2O + Nicotinamide → Nicotinate + Ammonium  (cytosol)
   Genes: IIY_RS09610

Genes: IIY_RS22330, WP_016118665.1, 1053235.3.4746.peg, WP_000673182.1, IIY_RS04840, 1053235.3.1922.peg, IIY_RS23630, WP_000658370.1, WP_000150192.1, IIY_RS01465, IIY_RS21515, IIY_RS21845, IIY_RS19165, IIY_RS09610, 1053235.3.4650_4.peg, 1053235.3.4745.peg, IIY_RS06120, IIY_RS20585, IIY_RS24930, WP_001078446.1, WP_000110707.1, IIY_RS20655, IIY_RS15575, 1053235.3.4744.peg, IIY_RS15125, WP_016118175.1, IIY_RS13605, IIY_RS16385, WP_000768755.1, WP_000346264.1